A KEGG organism pathway
Organism: Salmonella enterica subsp. enterica serovar Pullorum (Prokaryotes > Bacteria > Enterobacteria > Salmonella)
Projected from a reference pathway through KEGG orthologs, so not all of it need apply to this organism.

Reactions
* Malonyl-CoA + Acyl-carrier protein => Malonyl-[acyl-carrier protein]. Malonyl-CoA + Acyl-carrier protein <=> CoA + Malonyl-[acyl-carrier protein] (R01626, EC 2.3.1.39). Catalysed by [acyl-carrier-protein] S-malonyltransferase: I137_04565.
* Apo-[acyl-carrier protein] => Acyl-carrier protein. CoA + Apo-[acyl-carrier protein] <=> Adenosine 3',5'-bisphosphate + Acyl-carrier protein (R01625, EC 2.7.8.7). Catalysed by holo-[acyl-carrier protein] synthase: acpS (I137_01360); enterobactin synthetase component D / holo-[acyl-carrier protein] synthase: I137_10860.

Other genes on the map
* acpP (I137_04575): acyl carrier protein [K02078]
* iacP (I137_13715): acyl carrier protein [K02078]

The pathway described above: Mycolic acid biosynthesis - Salmonella enterica subsp. enterica serovar Pullorum
KEGG pathway seep00074
Class: Metabolism > Lipid metabolism

Mycolic acids are alpha-alkyl, beta-hydroxy long-chain fatty acids, which are essential components of the cell walls of mycobacteria and related bacteria such as Nocardia and Rhodococcus. The structures of mycolic acids are composed of a meromycolic chain and an alpha-branch. Functional groups and carbon chain lengths vary depending on the genus, species and strain levels of bacteria. Corynebacteria also synthesize mycolic acids, called corynomycolic acids, which are shorter and less modified than mycobacterial mycolic acids. In mycobacteria, the biosynthetic pathway starts with de novo synthesis and elongation of fatty acids by FAS I and FAS II, respectively. FAS II products undergo further elongation, desaturation and modification to produce meromycolic acids, while carboxylation of very-long-chain acyl-CoA further elongated by FAS I yields carboxyacyl-CoA (alpha-branch). Mycolic beta-ketoester formed by condensation of the activated meromycolic chain and the carboxylated acyl chain, upon reduction, leads to the mature mycolate, TMM (trehalose monomycolate). Mycolyltransferase (Ag85) then catalyzes the transfer of a mycolate from TMM to the cell wall arabinogalactan and to other TMMs to form mAGP and TDM (trehalose dimycolate), respectively.
